TCA cycle VIII (Chlamydia) in an organism or community that the file does not name
Subsystem of output_orthofinder_from_LF82 (PaulineGHG/aucomana), a genome-scale metabolic model of an organism or community that the file does not name. It holds 6 reactions and 9 genes.

reaction | equation | compartment | EC | gene rule | PMID
2OXOGLUTARATEDEH-RXN: 2-oxoglutarate dehydrogenase complex | 2-oxoglutarate + CoA + NAD+ => succinyl-CoA + CO2 + NADH | cytosol | - | (UTI89_C0721) or (UTI89_C5027) | -
SUCCCOASYN-RXN: Succinyl-CoA ligase [adP-forming] subunit alpha | succinate + CoA + ATP <=> succinyl-CoA + ADP + phosphate | cytosol | - | UTI89_C0724 | -
ASPAMINOTRANS-RXN: Aspartate aminotransferase | L-aspartate + 2-oxoglutarate <=> oxaloacetate + L-glutamate | cytosol | - | UTI89_C1000 | -
MALATE-DEH-RXN: Malate dehydrogenase | (S)-malate + NAD+ <=> oxaloacetate + NADH + H+ | cytosol | - | UTI89_C3667 | -
FUMHYDR-RXN: Fumarate hydratase class II | (S)-malate <=> H2O + fumarate | cytosol | - | (UTI89_C4715) or (UTI89_C1799) or (UTI89_C1800) | -
RXN-14971: Succinate dehydrogenase hydrophobic membrane anchor | an electron-transfer quinone + succinate <=> an electron-transfer quinol + fumarate | cytosol | - | UTI89_C0718 | -

Genes: UTI89_C0721, UTI89_C5027, UTI89_C1000, UTI89_C4715, UTI89_C1799, UTI89_C1800, UTI89_C3667, UTI89_C0718, UTI89_C0724